Carbon fixation in photosynthetic organisms in Lactiplantibacillus plantarum
Subsystem of Lactobacillus plantarum strain CGMCC 8198 (Tjmoutinho/Lactobacillus), a genome-scale metabolic model of Lactiplantibacillus plantarum. It holds 4 reactions and 5 genes.
The model file names no subsystems; reactions are grouped by the subsystem or pathway that their identifiers have in BiGG, VMH, KEGG or MetaCyc, so a group may be only a fragment of its pathway.

reaction | equation | compartment | EC | gene rule | PMID
Sedoheptulose 1,7-bisphosphate D-glyceraldehyde-3-phosphate-lyase | Sedoheptulose 1,7-bisphosphate ⇌ Glycerone-phosphate + D-Erythrose4-phosphate | cytosol | 4.1.2.-, 4.1.2.13 | 1590_._308_._peg_._2573 | -
D-Fructose 6-phosphate:D-glyceraldehyde-3-phosphate glycolaldehyde transferase | D-fructose-6-phosphate + Glyceraldehyde3-phosphate ⇌ D-Xylulose5-phosphate + D-Erythrose4-phosphate | cytosol | 2.2.1.1 | 1590_._308_._peg_._763 | -
Sedoheptulose 1,7-bisphosphate 1-phosphohydrolase | H2O + Sedoheptulose 1,7-bisphosphate → Phosphate + Sedoheptulose7-phosphate | cytosol | 3.1.3.11, 3.1.3.37 | 1590_._308_._peg_._2111 | -
D-fructose-6-phosphate D-erythrose-4-phosphate-lyase (adding phosphate; acetyl-phosphate-forming) | Phosphate + D-fructose-6-phosphate → H2O + Acetylphosphate + D-Erythrose4-phosphate | cytosol | 4.1.2.22 | 1590_._308_._peg_._2181 or 1590_._308_._peg_._2919 | -

Genes: 1590_._308_._peg_._2573, 1590_._308_._peg_._2111, 1590_._308_._peg_._2181, 1590_._308_._peg_._2919, 1590_._308_._peg_._763